978 (emmaatlls/git_repository_emma): Transport, solvent extrusion
Organism: an organism or community that the file does not name
4 reactions and 5 genes.
The model file names no subsystems; reactions are grouped by the subsystem or pathway that their identifiers have in BiGG, VMH, KEGG or MetaCyc, so a group may be only a fragment of its pathway.

1. Formaldehyde extrusion  pp (FALDtpp2)
   Formaldehyde [cytosol] + H+ [periplasm] -> Formaldehyde [periplasm] + H+ [cytosol]
   Genes: JMOCGI_03227 or JMOCGI_04423

2. Indole 3 acetic acid export  periplasm (IND3ACtpp)
   H+ [periplasm] + Indole 3 acetate [cytosol] -> H+ [cytosol] + Indole 3 acetate [periplasm]
   Genes: JMOCGI_03107

3. Indole transport out via proton antiport  cytosolexternal (INDOLEt5)
   H+ [periplasm] + Indole [cytosol] -> H+ [cytosol] + Indole [extracellular space]
   Genes: JMOCGI_03506

4. Phenylethanol extrusiont via ABC system (PEALtabc)
   ATP [cytosol] + H2O [cytosol] + Phenylethyl alcohol [cytosol] -> ADP [cytosol] + H+ [cytosol] + Phenylethyl alcohol [extracellular space] + Phosphate [cytosol]
   Genes: JMOCGI_03615

Genes: JMOCGI_03227, JMOCGI_04423, JMOCGI_03107, JMOCGI_03506, JMOCGI_03615